# Cardiolipin Biosynthesis CL(22:5(4Z,7Z,10Z,13Z,16Z)/16:1(9Z)/16:0/18:1(9Z)) (SMP0236764)

Organism: Homo sapiens
Category: Metabolite Pathway / Metabolic

## Description
Cardiolipin (CL) is an important component of the inner mitochondrial membrane where it constitutes about 20% of the total lipid composition. It is essential for the optimal function of numerous enzymes that are involved in mitochondrial energy metabolism (Wikipedia). Cardiolipin biosynthesis occurs mainly in the mitochondria, but there also exists an alternative synthesis route for CDP-diacylglycerol that takes place in the endoplasmic reticulum. This second route may supplement this pathway. All membrane-localized enzymes are coloured dark green in the image. First, dihydroxyacetone phosphate (or glycerone phosphate) from glycolysis is used by the cytosolic enzyme glycerol-3-phosphate dehydrogenase [NAD(+)] to synthesize sn-glycerol 3-phosphate. Second, the mitochondrial outer membrane enzyme glycerol-3-phosphate acyltransferase esterifies an acyl-group to the sn-1 position of sn-glycerol 3-phosphate to form 1-acyl-sn-glycerol 3-phosphate (lysophosphatidic acid or LPA). Third, the enzyme 1-acyl-sn-glycerol-3-phosphate acyltransferase converts LPA into phosphatidic acid (PA or 1,2-diacyl-sn-glycerol 3-phosphate) by esterifying an acyl-group to the sn-2 position of the glycerol backbone. PA is then transferred to the inner mitochondrial membrane to continue cardiolipin synthesis. Fourth, magnesium-dependent phosphatidate cytidylyltransferase catalyzes the conversion of PA into CDP-diacylglycerol. Fifth, CDP-diacylglycerol--glycerol-3-phosphate 3-phosphatidyltransferase synthesizes phosphatidylglycerophosphate (PGP). Sixth, phosphatidylglycerophosphatase and protein-tyrosine phosphatase dephosphorylates PGP to form phosphatidylglycerol (PG). Last, cardiolipin synthase catalyzes the synthesis of cardiolipin by transferring a phosphatidyl group from a second CDP-diacylglycerol to PG. It requires a divalent metal cation cofactor.

## Proteins
Glycerol-3-phosphate dehydrogenase [NAD(+)], cytoplasmic (GPD1, P21695); 1-Acyl-sn-glycerol-3-phosphate acyltransferase epsilon (AGPAT5, Q9NUQ2); Phosphatidate cytidylyltransferase 2 (CDS2, O95674); CDP-diacylglycerol--glycerol-3-phosphate 3-phosphatidyltransferase, mitochondrial (PGS1, Q32NB8); Phosphatidylglycerophosphatase and protein-tyrosine phosphatase 1 (PTPMT1, Q8WUK0); Cardiolipin synthase (CRLS1, Q9UJA2); Glycerol-3-phosphate acyltransferase

## Genes in the diagram
GPAM

## Metabolites
CDP-DG(16:0/18:1(9Z)); CDP-DG(22:5(4Z,7Z,10Z,13Z,16Z)/16:1(9Z)); Coenzyme A; Cytidine monophosphate; Cytidine triphosphate; Dihydroxyacetone phosphate; Glycerol 3-phosphate; Hydrogen Ion; LysoPA(22:5(4Z,7Z,10Z,13Z,16Z)/0:0); NAD; NADH; Osbondoyl-CoA; PA(22:5(4Z,7Z,10Z,13Z,16Z)/16:1(9Z)); Palmitoleyl-CoA; PG(16:0/16:0); PGP(22:5(4Z,7Z,10Z,13Z,16Z)/16:1(9Z)); Phosphate; Pyrophosphate; Water

## Reactions among these elements
1. Dihydroxyacetone phosphate + NADH => Glycerol 3-phosphate + NAD; enzyme: Glycerol-3-phosphate dehydrogenase [NAD(+)], cytoplasmic (GPD1)
2. Osbondoyl-CoA + Glycerol 3-phosphate => Coenzyme A + LysoPA(22:5(4Z,7Z,10Z,13Z,16Z)/0:0); enzyme: Glycerol-3-phosphate acyltransferase (GPAM)
3. LysoPA(22:5(4Z,7Z,10Z,13Z,16Z)/0:0) + Palmitoleyl-CoA => PA(22:5(4Z,7Z,10Z,13Z,16Z)/16:1(9Z)) + Coenzyme A; enzyme: 1-Acyl-sn-glycerol-3-phosphate acyltransferase epsilon (AGPAT5)
4. Cytidine triphosphate + PA(22:5(4Z,7Z,10Z,13Z,16Z)/16:1(9Z)) => Pyrophosphate + CDP-DG(22:5(4Z,7Z,10Z,13Z,16Z)/16:1(9Z)); enzyme: Phosphatidate cytidylyltransferase 2 (CDS2)
5. CDP-DG(22:5(4Z,7Z,10Z,13Z,16Z)/16:1(9Z)) + Glycerol 3-phosphate => PGP(22:5(4Z,7Z,10Z,13Z,16Z)/16:1(9Z)) + Cytidine monophosphate; enzyme: CDP-diacylglycerol--glycerol-3-phosphate 3-phosphatidyltransferase, mitochondrial (PGS1)

## References
PMID 16678169, PMID 21173190, PMID 22409430, PMID 18238778, PMID 16460752, PMID 24549054, PMID 7772607, PMID 14702039, PMID 17974005